Cardiolipin Biosynthesis CL(10:0/14:1(9Z)/18:1(9Z)/26:1(11Z)) (PW004662)

Organism: Saccharomyces cerevisiae S288C
Source: YMDB

Reactions of these enzymes among the pathway's metabolites:
1. PA(10:0/14:1(9Z)) + Hydrogen Ion + Cytidine triphosphate => Pyrophosphate + CDP-DG(10:0/14:1(9Z)); enzyme: Phosphatidate cytidylyltransferase (CDS1), Phosphatidate cytidylyltransferase, mitochondrial (TAM41)
2. CDP-DG(10:0/14:1(9Z)) + Glycerol 3-phosphate => PGP(16:0/16:0) + Hydrogen Ion + Cytidine monophosphate; enzyme: CDP-diacylglycerol--glycerol-3-phosphate 3-phosphatidyltransferase (PGS1)
3. PGP(16:0/16:0) + water => phosphate + PG(16:0/16:0); enzyme: Phosphatidylglycerophosphatase GEP4, mitochondrial (GEP4)
4. PG(16:0/16:0) + CDP-DG(18:1(9Z)/26:1(11Z)) => Cytidine monophosphate + Hydrogen Ion + CL(10:0/14:1(9Z)/18:1(9Z)/26:1(11Z)); enzyme: Cardiolipin synthase (CRD1)
5. CL(10:0/14:1(9Z)/18:1(9Z)/26:1(11Z)) => 1-MLCL(0:0/10:0/14:1(9Z)/18:1(9Z)); enzyme: Cld1p (N1P9W4)
6. 2-MLCL(10:0/14:1(9Z)/18:1(9Z)/0:0) => CL(10:0/14:1(9Z)/18:1(9Z)/26:1(11Z)); enzyme: Taz1p (N1NWI7)

Proteins:
Probable 1-acyl-sn-glycerol-3-phosphate acyltransferase (SLC1, YDL052C, P33333); Glycerol-3-phosphate O-acyltransferase 1 (GPT1, YBL011W, P32784); Glycerol-3-phosphate O-acyltransferase 2 (GPT2, YKR067W, P36148); Lysophospholipid acyltransferase (ALE1, YOR175C, Q08548); CDP-diacylglycerol--glycerol-3-phosphate 3-phosphatidyltransferase (PGS1, YCL004W, P25578); Phosphatidate cytidylyltransferase (CDS1, YBR029C, P38221); Cardiolipin synthase (CRD1, YDL142C, Q07560); Lipase 5 (TGL5, YOR081C, Q12043); Lipase 4 (TGL4, YKR089C, P36165); Phosphatidylglycerophosphatase GEP4, mitochondrial (GEP4, YHR100C, P38812); Taz1p (N1NWI7); Cld1p (N1P9W4); Mitochondrial distribution and morphology protein 35 (MDM35, YKL053C-A, O60200); Mitochondrial distribution and morphology protein 10 (MDM10, YAL010C, P18409); Maintenance of mitochondrial morphology protein 1 (MMM1, YLL006W, P41800); Mitochondrial distribution and morphology protein 34 (MDM34, YGL219C, P53083); Phosphatidate cytidylyltransferase, mitochondrial (TAM41, YGR046W, P53230); Protein UPS1, mitochondrial (UPS1, YLR193C, Q05776); Lysophosphatidic acid:oleoyl-CoA acyltransferase 1 (LOA1, YPR139C, Q06508); Mitochondrial distribution and morphology protein 12 (MDM12, YOL009C, Q92328)

Metabolites:
Coenzyme A; Glycerol 3-phosphate; Pyrophosphate; LPA(16:0/0:0); Cytidine triphosphate; Palmityl-CoA; Dihydroxyacetone phosphate; Cytidine monophosphate; NADPH; NADP; hexadec-2-enoyl-CoA; palmitoyl-CoA; hydron; water; phosphate; PA(16:0/16:1(9Z)); CL(10:0/14:1(9Z)/18:1(9Z)/26:1(11Z)); 1-MLCL(0:0/10:0/14:1(9Z)/18:1(9Z)); 2-MLCL(10:0/14:1(9Z)/18:1(9Z)/0:0); CDP-DG(10:0/14:1(9Z)); CDP-DG(18:1(9Z)/26:1(11Z)); PA(10:0/14:1(9Z)); PGP(16:0/16:0); PG(16:0/16:0); Glycerone phosphate